One subsystem of 1283.980 (emmamglass/Bacterial_Pathogens_GENRE_Database), a genome-scale metabolic model of Staphylococcus haemolyticus: 5 reactions and 7 genes.
The model file names no subsystems; reactions are grouped by the subsystem or pathway that their identifiers have in BiGG, VMH, KEGG or MetaCyc, so a group may be only a fragment of its pathway.
Gene identifiers with a prefix, such as achr:C2U31_11105, appear to be sequence matches in KEGG and can belong to other species.

1. ATP:propanoate phosphotransferase, EC 2.7.2.1, 2.7.2.15
   Propionate + ATP <-> Propionyl phosphate + ADP  (cytosol)
   Genes: achr:C2U31_11105 or sha:SH1214

2. PTAALT-RXN, EC 2.3.1.-, 2.3.1.222, 2.3.1.8
   Phosphate + Propionyl-CoA <-> CoA + Propionyl phosphate  (cytosol)
   Genes: sha:SH2404

3. ATP:propanoate adenyltransferase, EC 6.2.1.1, 6.2.1.17
   ATP + Propionate -> Propionyladenylate + PPi  (cytosol)
   Genes: shh:ShL2_01077 or sha:SH0436 or lok:Loa_02491

4. Propionyladenylate:Coa Propionyltransferase, EC 6.2.1.1, 6.2.1.17
   CoA + Propionyladenylate <-> AMP + H+ + Propionyl-CoA  (cytosol)
   Genes: shh:ShL2_01077 or sha:SH0436 or lok:Loa_02491

5. 2-Hydroxybutyrate:NAD+ oxidoreductase, EC 1.1.1.27
   2-Hydroxybutyrate + NAD <-> NADH + H+ + 2-Oxobutyrate  (cytosol)
   Genes: shh:ShL2_00421

Subsystem: Propanoate metabolism